One subsystem of KBase model GCF_000196355.1, a genome-scale metabolic model of Nitrosospira multiformis ATCC 25196: 6 reactions and 8 genes.
The model file names no subsystems; reactions are grouped by the subsystem or pathway that their identifiers have in BiGG, VMH, KEGG or MetaCyc, so a group may be only a fragment of its pathway.

1. dTTP:alpha-D-glucose-1-phosphate thymidylyltransferase, EC 2.7.7.24
   Glucose-1-phosphate + TTP ⇌ PPi + dTDPglucose  (cytosol)
   Genes: NMUL_RS01410
   KEGG R02328

2. dTDPglucose 4,6-hydro-lyase, EC 4.2.1.46
   dTDPglucose → H2O + dTDP-4-oxo-6-deoxy-D-glucose  (cytosol)
   Genes: NMUL_RS01400
   KEGG R06513

3. dTDP-4-dehydro-6-deoxy-D-glucose 3,5-epimerase, EC 5.1.3.13
   dTDP-4-oxo-6-deoxy-D-glucose ⇌ dTDP-4-oxo-L-rhamnose  (cytosol)
   Genes: NMUL_RS01415
   KEGG R06514

4. dTDP-6-deoxy-L-mannose:NADP+ 4-oxidoreductase, EC 1.1.1.133
   NADP + dTDP-rhamnose ⇌ NADPH + H+ + dTDP-4-oxo-L-rhamnose  (cytosol)
   Genes: NMUL_RS01405
   KEGG R02777

5. 1D-myo-Inositol 3-phosphate phosphohydrolase, EC 3.1.3.25
   H2O + Inositol 3-phosphate → Phosphate + L-Inositol  (cytosol)
   Genes: NMUL_RS01985 and NMUL_RS03550 and NMUL_RS09375
   KEGG R01187

6. ATP:D-glucose 6-phosphotransferase, EC 2.7.1.1, 2.7.1.2
   ATP + D-Glucose ⇌ ADP + H+ + D-glucose-6-phosphate  (cytosol)
   Genes: NMUL_RS09810
   KEGG R00299

Subsystem: Streptomycin biosynthesis